One subsystem of 1316409.3 (emmamglass/PATHGENN), a genome-scale metabolic model of Streptococcus sp. HSISB1: 17 reactions and 15 genes.
The model file names no subsystems; reactions are grouped by the subsystem or pathway that their identifiers have in BiGG, VMH, KEGG or MetaCyc, so a group may be only a fragment of its pathway.
Gene identifiers with a prefix, such as lrn:CMV25_06685, appear to be sequence matches in KEGG and can belong to other species.

1. Valine--Pyruvate Aminotransferase, EC 2.6.1.66
   L-Valine + Pyruvate ⇌ 3-Methyl-2-oxobutanoate + L-Alanine  (cytosol)
   Genes: lrn:CMV25_06685 or sif:Sinf_1602

2. 2-Isopropylmalate Synthase, EC 2.3.3.13, 4.1.3.12
   H2O + Acetyl-CoA + 3-Methyl-2-oxobutanoate → 2-Isopropylmalate + CoA + H+  (cytosol)
   Genes: csci:HDCHBGLK_03218 or slu:KE3_0663 or puf:UFO1_2312

3. Isopropylmalate Isomerase, EC 4.2.1.33
   2-Isopropylmalate ⇌ 2-Isopropylmaleate + H2O  (cytosol)
   Genes: sif:Sinf_0594 or smn:SMA_0701 or sga:GALLO_0762

4. Isopropylmalate Isomerase, EC 4.2.1.33
   3-Isopropylmalate ⇌ H2O + 2-Isopropylmaleate  (cytosol)
   Genes: sif:Sinf_0594 or smn:SMA_0701 or sga:GALLO_0762

5. (S)-2-acetolactate pyruvate-lyase (carboxylating), EC 2.2.1.6, 4.1.3.18
   2 Pyruvate + H+ → CO2 + (2S)-2-hydroxy-2-methyl-3-oxobutanoate  (cytosol)
   Genes: sga:GALLO_0305 or sif:Sinf_0653 or sif:Sinf_0289

6. (R)-2,3-Dihydroxy-3-methylbutanoate:NADP+ oxidoreductase (isomerizing), EC 1.1.1.86
   NADPH + H+ + (2S)-2-hydroxy-2-methyl-3-oxobutanoate ⇌ (2R)-2,3-dihydroxy-3-methylbutanoate + NADP  (cytosol)
   Genes: sif:Sinf_0290

7. (R)-2,3-Dihydroxy-3-methylbutanoate hydro-lyase, EC 4.2.1.9
   (2R)-2,3-dihydroxy-3-methylbutanoate → H2O + 3-Methyl-2-oxobutanoate  (cytosol)
   Genes: stb:SGPB_0256 or slu:KE3_0255

8. (S)-2-Acetolactate methylmutase, EC 1.1.1.86, 5.4.99.3
   (2S)-2-hydroxy-2-methyl-3-oxobutanoate ⇌ 2-Oxo-3-hydroxyisovalerate  (cytosol)
   Genes: sif:Sinf_0290

9. (R)-2,3-Dihydroxy-3-methylbutanoate:NADP+ oxidoreductase, EC 1.1.1.86
   NADP + 2,3-Dihydroxy-isovalerate ⇌ NADPH + H+ + 2-Oxo-3-hydroxyisovalerate  (cytosol)
   Genes: sif:Sinf_0290

10. (2R,3S)-3-isopropylmalate:NAD+ oxidoreductase, EC 1.1.1.85
   3-Isopropylmalate + NAD ⇌ 2-isopropyl-3-oxosuccinate + NADH + H+  (cytosol)
   Genes: sif:Sinf_0592

11. (R)-2,3-Dihydroxy-3-methylpentanoate:NADP+ oxidoreductase, EC 1.1.1.86
   2,3-Dihydroxy-3-methylvalerate + NADP ⇌ NADPH + H+ + (R)-3-Hydroxy-3-methyl-2-oxopentanoate  (cytosol)
   Genes: sif:Sinf_0290

12. (S)-2-Aceto-2-hydroxybutanoate:NADP+ oxidoreductase (isomerizing), EC 1.1.1.86, 5.4.99.3
   2-Aceto-2-hydroxybutanoate ⇌ (R)-3-Hydroxy-3-methyl-2-oxopentanoate  (cytosol)
   Genes: sif:Sinf_0290

13. Dihydroxy-Acid Dehydratase, EC 4.2.1.9
   2,3-Dihydroxy-3-methylvalerate → H2O + 3MOP  (cytosol)
   Genes: stb:SGPB_0256 or slu:KE3_0255

14. (R)-2-Methylmalate Hydro-Lyase, EC 4.2.1.35
   D-Citramalate ⇌ H2O + Citraconate  (cytosol)
   Genes: sif:Sinf_0594 or smn:SMA_0701 or sga:GALLO_0762

15. 2-methylmaleate hydratase
   Citraconate + H2O ⇌ D-erythro-3-Methylmalate  (cytosol)
   Genes: sif:Sinf_0594 or smn:SMA_0701 or sga:GALLO_0762

16. (2R,3S)-3-methylmalate:NAD+ oxidoreductase, EC 1.1.1.85
   D-erythro-3-Methylmalate + NAD → NADH + CO2 + 2-Oxobutyrate  (cytosol)
   Genes: sif:Sinf_0592

17. Acetolactate Synthase, EC 2.2.1.6
   Pyruvate + H+ + 2-Oxobutyrate ⇌ CO2 + 2-Aceto-2-hydroxybutanoate  (cytosol)
   Genes: sga:GALLO_0305 or sif:Sinf_0653 or sif:Sinf_0289

Subsystem: Valine, leucine and isoleucine biosynthesis